Pentose phosphate pathway in Leptospira interrogans serovar Icterohaemorrhagiae
Subsystem of 90062.4 (emmamglass/PATHGENN), a genome-scale metabolic model of Leptospira interrogans serovar Icterohaemorrhagiae. It holds 11 reactions and 16 genes.
The model file names no subsystems; reactions are grouped by the subsystem or pathway that their identifiers have in BiGG, VMH, KEGG or MetaCyc, so a group may be only a fragment of its pathway.
Identifiers like lis:LIL_11890 are KEGG genes, often of other species, which seem to stand in for this genome's matching genes.

- Ribose 1-phosphate ⇌ alpha-D-Ribose 5-phosphate in the cytosol. Phosphoglucomutase (EC 5.4.2.2, 5.4.2.7), encoded by lis:LIL_11890 or salx:SALLE_v1c03860.
- D-Xylulose5-phosphate + alpha-D-Ribose 5-phosphate ⇌ Glyceraldehyde3-phosphate + Sedoheptulose7-phosphate in the cytosol. Transketolase (EC 2.2.1.1), encoded by lil:LA_1585 or lil:LA_2632 or lil:LA_3219 or lil:LA_1586.
- Glyceraldehyde3-phosphate + Sedoheptulose7-phosphate ⇌ D-fructose-6-phosphate + D-Erythrose4-phosphate in the cytosol. Transaldolase (EC 2.2.1.2), encoded by lil:LA_2286.
- D-Xylulose5-phosphate + D-Erythrose4-phosphate ⇌ Glyceraldehyde3-phosphate + 6-O-phosphonato-beta-D-fructofuranose in the cytosol. D-Fructose 6-phosphate:D-glyceraldehyde-3-phosphate glycolaldehyde transferase (EC 2.2.1.1), encoded by lil:LA_1585 or lil:LA_2632 or lil:LA_3219 or lil:LA_1586.
- ALPHA-D-GLUCOSE + Q ⇌ Gluconolactone + QH2 in the cytosol. D-glucose:ubiquinone oxidoreductase (EC 1.1.5.2), encoded by lby:Lbys_1799 or rba:RB10127.
- H2O + Gluconolactone ⇌ GLCN + H+ in the cytosol. D-Glucono-1,5-lactone lactonohydrolase (EC 3.1.1.17), encoded by psl:Psta_4204.
- 6-phospho-D-glucono-1-5-lactone + H2O ⇌ 6-Phospho-D-gluconate + H+ in the cytosol. 6-Phosphogluconolactonase (EC 3.1.1.31), encoded by mbah:HYN46_07285 or lil:LA_1621.
- ATP + ribose-5-phosphate ⇌ AMP + H+ + PRPP in the cytosol. 5-phosphoribose pyrophosphorylase (EC 2.7.6.1), encoded by lil:LA_3822.
- ribose-5-phosphate ⇌ D-Ribulose5-phosphate in the cytosol. 5-phosphoribose isomerase (EC 5.3.1.6), encoded by lil:LA_0369.
- D-Ribulose5-phosphate ⇌ D-Xylulose5-phosphate in the cytosol. Erythrose-4-Phosphate Epimerase (EC 5.1.3.1), encoded by lic:LIC_11554.
- Glycerate + ATP ⇌ ADP + H+ + 2-Phospho-D-glycerate in the cytosol. ATP:(R)-glycerate 2-phosphotransferase (EC 2.7.1.-, 2.7.1.165, 2.7.1.31), encoded by lis:LIL_11566.

Genes: lis:LIL_11890, salx:SALLE_v1c03860, lby:Lbys_1799, rba:RB10127, lil:LA_2286, mbah:HYN46_07285, lil:LA_1621, lil:LA_1585, lil:LA_2632, lil:LA_3219, lil:LA_1586, lic:LIC_11554, psl:Psta_4204, lil:LA_3822, lil:LA_0369, lis:LIL_11566